Pantothenate and CoA biosynthesis in Prevotella sp. P5-50
Subsystem of 2024217.0 (lanl/friendlyNets), a genome-scale metabolic model of Prevotella sp. P5-50. It holds 11 reactions and 6 genes.
The model file names no subsystems; reactions are grouped by the subsystem or pathway that their identifiers have in BiGG, VMH, KEGG or MetaCyc, so a group may be only a fragment of its pathway.

1. ATP:pantothenate 4'-phosphotransferase (rxn12510_c0), EC 2.7.1.33
   PAN + ATP → ADP + H+ + 4-phosphopantothenate  (cytosol)
   Genes: WP_094390144.1

2. (R)-4'-Phosphopantothenate:L-cysteine ligase (rxn09177_c0), EC 6.3.2.5
   CTP + L-Cysteine + 4-phosphopantothenate → (R)-4'-Phosphopantothenoyl-L-cysteine + PPi + CMP + 2 H+  (cytosol)
   Genes: WP_094390040.1

3. N-[(R)-4'-Phosphopantothenoyl]-L-cysteine carboxy-lyase (rxn02341_c0), EC 4.1.1.36
   H+ + (R)-4'-Phosphopantothenoyl-L-cysteine → CO2 + Phosphopantetheine  (cytosol)
   Genes: WP_094390040.1

4. ATP:pantetheine-4'-phosphate adenylyltransferase (rxn02175_c0), EC 2.7.7.3
   Phosphopantetheine + ATP → PPi + Dephospho-CoA  (cytosol)
   Genes: WP_094389837.1

5. ATP:dephospho-CoA 3'-phosphotransferase (rxn00100_c0), EC 2.7.1.24
   Dephospho-CoA + ATP → ADP + CoA + H+  (cytosol)
   Genes: WP_094390880.1

6. (R)-4'-Phosphopantothenate:L-cysteine ligase (rxn12512_c0), EC 6.3.2.5, 6.3.2.51
   ATP + L-Cysteine + 4-phosphopantothenate → PPi + AMP + 2 H+ + (R)-4'-Phosphopantothenoyl-L-cysteine  (cytosol)
   Genes: WP_094390040.1

7. ATP:pantothenate 4'-phosphotransferase (rxn02128_c0), EC 2.7.1.33, 2.7.1.34
   Pantetheine + ATP → ADP + H+ + Phosphopantetheine  (cytosol)
   Genes: WP_094390144.1

8. CoA:apo-[acyl-carrier-protein] pantetheinephosphotransferase (rxn06023_c0), EC 2.7.8.-, 2.7.8.7
   CoA + apo-ACP → Adenosine 3-5-bisphosphate + ACP  (cytosol)

9. 2,3-Dihydroxy-3-methylbutanoate:NADP+ oxidoreductase (isomerizing) (rxn02186_c0), EC 1.1.1.86
   NADPH + H+ + ALCTT → NADP + 2,3-Dihydroxy-isovalerate  (cytosol)

10. 2,3-Dihydroxy-3-methylbutanoate hydro-lyase (rxn00898_c0), EC 4.2.1.9
   2,3-Dihydroxy-isovalerate → 3-Methyl-2-oxobutanoate + H2O  (cytosol)
   Genes: WP_094435982.1

11. 5,10-Methylenetetrahydrofolate:3-methyl-2-oxobutanoate hydroxymethyltransferase (rxn00912_c0), EC 2.1.2.11
   H2O + 3-Methyl-2-oxobutanoate + 5-10-Methylenetetrahydrofolate ⇌ 2-Dehydropantoate + Tetrahydrofolate  (cytosol)
   Genes: WP_094435884.1

Genes: WP_094390040.1, WP_094435982.1, WP_094390880.1, WP_094389837.1, WP_094390144.1, WP_094435884.1